A KEGG organism pathway
Organism: Simiduia agarivorans (Prokaryotes > Bacteria > other Gammaproteobacteria > Simiduia) (part 5 of 7)
Derived from the reference map by orthology, which does not show that the pathway is active here.

Further reactions
  trans-Anhydromevalonate 5-phosphate <=> Isopentenyl phosphate. trans-Anhydromevalonate 5-phosphate <=> Isopentenyl phosphate + CO2 (R12895, EC 4.1.1.126). Catalysed by flavin prenyltransferase: M5M_08210.
  Dolichyl phosphate D-mannose + [Protein]-L-serine <=> (Man)1 (Ser/Thr)1. Dolichyl phosphate D-mannose + [Protein]-L-serine <=> Dolichyl phosphate + G13027 (R07620, EC 2.4.1.109). Catalysed by dolichyl-phosphate-mannose-protein mannosyltransferase: M5M_04960.
  5-Oxopentanoate <=> Glutarate. 5-Oxopentanoate + NAD+ + H2O <=> Glutarate + NADH + H+ (R02401, EC 1.2.1.20). Catalysed by succinate-semialdehyde dehydrogenase / glutarate-semialdehyde dehydrogenase: M5M_19205.
  Glutarate <=> Glutaryl-CoA. Glutarate + Succinyl-CoA <=> Glutaryl-CoA + Succinate (R13035, EC 2.8.3.-). Catalysed by glutaryl-CoA transferase: M5M_08345.
  Glutaryl-CoA <=> Crotonoyl-CoA. Glutaryl-CoA + Electron-transferring flavoprotein <=> Crotonoyl-CoA + Reduced electron-transferring flavoprotein + CO2 (R02488, EC 1.3.8.6). Catalysed by glutaryl-CoA dehydrogenase: M5M_08340.
  1,4-Dihydroxy-2-naphthoyl-CoA <=> 1,4-Dihydroxy-2-naphthoate. 1,4-Dihydroxy-2-naphthoyl-CoA + H2O <=> 1,4-Dihydroxy-2-naphthoate + CoA (R07262, EC 3.1.2.28). Catalysed by 1,4-dihydroxy-2-naphthoyl-CoA hydrolase: M5M_11090.
  L-Lysine <=> D-Lysine (R00460, EC 5.1.1.10). Catalysed by amino-acid racemase: M5M_06425.
  (R)-2-Hydroxyglutarate <=> 2-Oxoglutarate (R13036, EC 1.1.-.-). Catalysed by (R)-2-hydroxyglutarate dehydrogenase: M5M_04870.
  2-Phosphoglycolate <=> Glycolate. 2-Phosphoglycolate + H2O <=> Glycolate + Orthophosphate (R01334, EC 3.1.3.18). Catalysed by phosphoglycolate phosphatase: M5M_03685, M5M_15465.
  Glycolate + Oxygen <=> Glyoxylate + Hydrogen peroxide (R00475, EC 1.1.3.15). Catalysed by glycolate dehydrogenase FAD-linked subunit: M5M_07580; glycolate dehydrogenase FAD-binding subunit: glcE (M5M_07575); glycolate dehydrogenase iron-sulfur subunit: glcF (M5M_07570).
  D-Glycerate <=> 3-Phospho-D-glycerate. ATP + D-Glycerate <=> ADP + 3-Phospho-D-glycerate (R01514, EC 2.7.1.31). Catalysed by D-glycerate 3-kinase: M5M_05050.
  Uridine <=> alpha-D-Ribose 1-phosphate. Uridine + Orthophosphate <=> Uracil + alpha-D-Ribose 1-phosphate (R01876, EC 2.4.2.2). Catalysed by purine/pyrimidine-nucleoside phosphorylase: M5M_00855.
  Demethylmenaquinol <=> Menaquinol. Demethylmenaquinol + S-Adenosyl-L-methionine <=> Menaquinol + S-Adenosyl-L-homocysteine (R09736, EC 2.1.1.163). Catalysed by demethylmenaquinone methyltransferase / 2-methoxy-6-polyprenyl-1,4-benzoquinol methylase: M5M_14650.
  5-Carboxy-2-pentenoyl-CoA <=> (3S)-3-Hydroxyadipyl-CoA. 5-Carboxy-2-pentenoyl-CoA + H2O <=> (3S)-3-Hydroxyadipyl-CoA (R06942, EC 4.2.1.17). Catalysed by 3-hydroxyacyl-CoA dehydrogenase / enoyl-CoA hydratase / 3-hydroxybutyryl-CoA epimerase: M5M_08495; 3-hydroxyacyl-CoA dehydrogenase / enoyl-CoA hydratase / 3-hydroxybutyryl-CoA epimerase / enoyl-CoA isomerase: fadB.
  (3S)-3-Hydroxyadipyl-CoA <=> 3-Oxoadipyl-CoA. (3S)-3-Hydroxyadipyl-CoA + NAD+ <=> 3-Oxoadipyl-CoA + NADH + H+ (R06941, EC 1.1.1.35). Catalysed by 3-hydroxyacyl-CoA dehydrogenase / enoyl-CoA hydratase / 3-hydroxybutyryl-CoA epimerase: M5M_08495; 3-hydroxyacyl-CoA dehydrogenase / enoyl-CoA hydratase / 3-hydroxybutyryl-CoA epimerase / enoyl-CoA isomerase: fadB.
  3-Oxoadipyl-CoA <=> Succinyl-CoA. Succinyl-CoA + Acetyl-CoA <=> CoA + 3-Oxoadipyl-CoA (R00829, EC 2.3.1.16). Catalysed by acetyl-CoA acyltransferase: M5M_08510, fadA.
  Coproporphyrin III <=> Fe-coproporphyrin III. Fe-coproporphyrin III + 2 H+ <=> Coproporphyrin III + Fe2+ (R11329, EC 4.99.1.9). Catalysed by protoporphyrin/coproporphyrin ferrochelatase: M5M_01300.
  Pyruvate <=> L-Alanine. L-Alanine + 2-Oxoglutarate <=> Pyruvate + L-Glutamate (R00258, EC 2.6.1.2). Catalysed by alanine-synthesizing transaminase: M5M_04125.
  N-Acetyl-L-citrulline <=> L-Citrulline. N-Acetyl-L-citrulline + H2O <=> Acetate + L-Citrulline (R09107, EC 3.5.1.16). Catalysed by acetylornithine deacetylase: M5M_13610.
  Anthraniloyl-CoA <=> 2-Methylquinolin-4-ol. Anthraniloyl-CoA + 2 Malonyl-CoA <=> 2-Methylquinolin-4-ol + 3 CO2 + 3 CoA (R12049, EC 2.3.1.-). Catalysed by acyl carrier protein: acpP (M5M_03650), M5M_06995, M5M_07000.
  Indoleglycerol phosphate <=> Indole. Indoleglycerol phosphate <=> Indole + D-Glyceraldehyde 3-phosphate (R02340, EC 4.2.1.20). Catalysed by tryptophan synthase alpha chain: M5M_00605; tryptophan synthase beta chain: M5M_00600.
  Acetate <=> Acetyl-CoA. ATP + Acetate + CoA <=> AMP + Diphosphate + Acetyl-CoA (R00235, EC 6.2.1.1). Catalysed by acetyl-CoA synthetase: M5M_10150.
  L-Gulonate <=> L-Gulono-1,4-lactone. L-Gulono-1,4-lactone + H2O <=> L-Gulonate (R02933, EC 3.1.1.17). Catalysed by gluconolactonase: M5M_17015.
  5,10-Methylenetetrahydrofolate <=> 5-Methyltetrahydrofolate. 5-Methyltetrahydrofolate + NAD+ <=> 5,10-Methylenetetrahydrofolate + NADH + H+ (R07168, EC 1.5.1.54). Catalysed by methylenetetrahydrofolate reductase (NADH): M5M_13680.
  Thiamin monophosphate <=> Thiamine. Thiamin monophosphate + H2O <=> Thiamine + Orthophosphate (R02135, EC 3.1.3.1, 3.1.3.100). Catalysed by alkaline phosphatase: M5M_18020; ribosome biogenesis GTPase / thiamine phosphate phosphatase: M5M_14835.
  2-trans,6-trans-Farnesal <=> Farnesoic acid. 2-trans,6-trans-Farnesal + NAD+ + H2O <=> Farnesoic acid + NADH + H+ (R08146, EC 1.2.1.3). Catalysed by aldehyde dehydrogenase (NAD+): M5M_06530, M5M_16915.
  L-Threonine <=> 2-Oxobutanoate. L-Threonine <=> 2-Oxobutanoate + Ammonia (R00996, EC 4.3.1.19). Catalysed by threonine dehydratase: M5M_14135, M5M_15870.
  (Gal)1 (GlcNAc)2 (S)1 <=> (Gal)1 (GlcNAc)1 (S)1. G13074 + H2O <=> G01391 + N-Acetyl-D-glucosamine (R07809, EC 3.2.1.52). Catalysed by hexosaminidase: M5M_04355.
  (Gal)1 (GlcNAc)2 (S)2 <=> (Gal)1 (GlcNAc)1 (S)1. G13073 + H2O <=> G01391 + N-Acetyl-D-glucosamine 6-sulfate (R07810, EC 3.2.1.52). Catalysed by hexosaminidase: M5M_04355.
  L-Tryptophan <=> 7-Chloro-L-tryptophan. L-Tryptophan + FADH2 + Cl- + Oxygen + H+ <=> 7-Chloro-L-tryptophan + FAD + 2 H2O (R09570, EC 1.14.19.9). Catalysed by tryptophan 7-halogenase: M5M_04370, M5M_05400, M5M_05405, M5M_05410, M5M_10725, M5M_17000, M5M_18325, M5M_18335.
  7,8-Dihydroneopterin 3'-triphosphate <=> 6-Pyruvoyltetrahydropterin. 7,8-Dihydroneopterin 3'-triphosphate <=> 6-Pyruvoyltetrahydropterin + Triphosphate (R04286, EC 4.2.3.12). Catalysed by 6-pyruvoyltetrahydropterin/6-carboxytetrahydropterin synthase: M5M_01823.
  Ammonia <=> L-Glutamine. ATP + L-Glutamate + Ammonia <=> ADP + Orthophosphate + L-Glutamine (R00253, EC 6.3.1.2). Catalysed by glutamine synthetase: M5M_03275, M5M_06880, M5M_11550, M5M_14380.
  (2R)-3-Sulfolactate <=> 3-Sulfopyruvate. (2R)-3-Sulfolactate + NAD+ <=> 3-Sulfopyruvate + NADH + H+ (R07136, EC 1.1.1.37). Catalysed by malate dehydrogenase: M5M_03600.
  3-Oxopropanoate <=> Acetyl-CoA. 3-Oxopropanoate + CoA + NAD+ <=> Acetyl-CoA + CO2 + NADH + H+ (R00705, EC 1.2.1.18, 1.2.1.27). Catalysed by malonate-semialdehyde dehydrogenase (acetylating) / methylmalonate-semialdehyde dehydrogenase: M5M_01990, M5M_10610.
  3-Oxopropanoate <=> Acetyl-CoA. 3-Oxopropanoate + CoA + NADP+ <=> Acetyl-CoA + CO2 + NADPH + H+ (R00706, EC 1.2.1.18). Catalysed by malonate-semialdehyde dehydrogenase (acetylating) / methylmalonate-semialdehyde dehydrogenase: M5M_01990, M5M_10610.
  O-Phospho-L-homoserine <=> L-Threonine. O-Phospho-L-homoserine + H2O <=> L-Threonine + Orthophosphate (R01466, EC 4.2.3.1). Catalysed by threonine synthase: M5M_03450.
  D-Galacturonate <=> D-Tagaturonate (R01983, EC 5.3.1.12). Catalysed by glucuronate isomerase: M5M_08110, M5M_10300.
  Acetoacetate <=> (R)-3-Hydroxybutanoate. (R)-3-Hydroxybutanoate + NAD+ <=> Acetoacetate + NADH + H+ (R01361, EC 1.1.1.30). Catalysed by 3-hydroxybutyrate dehydrogenase: M5M_03975, M5M_15160.
  L-Arginine <=> N2-Succinyl-L-arginine. Succinyl-CoA + L-Arginine <=> CoA + N2-Succinyl-L-arginine (R00832, EC 2.3.1.109). Catalysed by arginine N-succinyltransferase: M5M_10660, M5M_10665.
  L-Serine <=> Pyruvate. L-Serine <=> Pyruvate + Ammonia (R00220, EC 4.3.1.17, 4.3.1.19). Catalysed by L-serine dehydratase: M5M_05420; threonine dehydratase: M5M_14135, M5M_15870.
  3-Aminopropanal <=> beta-Alanine. 3-Aminopropanal + NAD+ + H2O <=> beta-Alanine + NADH + H+ (R00904, EC 1.2.1.3). Catalysed by aldehyde dehydrogenase (NAD+): M5M_06530, M5M_16915.
  8-Amino-7-(carboxyamino)nonanoate <=> Dethiobiotin. 8-Amino-7-(carboxyamino)nonanoate + ATP <=> Dethiobiotin + ADP + Orthophosphate (R12934, EC 6.3.3.3). Catalysed by dethiobiotin synthetase: bioD.
  1D-myo-Inositol 3-phosphate <=> myo-Inositol. 1D-myo-Inositol 3-phosphate + H2O <=> myo-Inositol + Orthophosphate (R01187, EC 3.1.3.25). Catalysed by myo-inositol-1(or 4)-monophosphatase: M5M_04770.
  L-Arginine <=> Agmatine. L-Arginine <=> Agmatine + CO2 (R00566, EC 4.1.1.19). Catalysed by arginine decarboxylase: M5M_06835, M5M_11875.
  gamma-L-Glutamylputrescine <=> gamma-Glutamyl-gamma-aminobutyraldehyde. gamma-L-Glutamylputrescine + H2O + Oxygen <=> gamma-Glutamyl-gamma-aminobutyraldehyde + Ammonia + Hydrogen peroxide (R07415, EC 1.4.3.-). Catalysed by gamma-glutamylputrescine oxidase: M5M_03270, M5M_06185.
  6-Phospho-D-gluconate <=> 2-Dehydro-3-deoxy-6-phospho-D-gluconate. 6-Phospho-D-gluconate <=> 2-Dehydro-3-deoxy-6-phospho-D-gluconate + H2O (R02036, EC 4.2.1.12). Catalysed by phosphogluconate dehydratase: M5M_19485.
  (S)-Malate <=> Pyruvate + CO2. (S)-Malate + NADP+ <=> Pyruvate + CO2 + NADPH + H+ (R00216, EC 1.1.1.40). Catalysed by malate dehydrogenase (oxaloacetate-decarboxylating)(NADP+): M5M_14715, M5M_17075.
  1-Acyl-sn-glycerol 3-phosphate <=> Phosphatidate. Phosphatidate + CoA <=> 1-Acyl-sn-glycerol 3-phosphate + Acyl-CoA (R02241, EC 2.3.1.51). Catalysed by 1-acyl-sn-glycerol-3-phosphate acyltransferase: M5M_12425.
  (S)-1-Pyrroline-5-carboxylate <=> L-Proline. L-Proline + NAD+ <=> (S)-1-Pyrroline-5-carboxylate + NADH + H+ (R01248, EC 1.5.1.2). Catalysed by pyrroline-5-carboxylate reductase: M5M_11305.
  Prephenate <=> Phenylpyruvate. Prephenate <=> Phenylpyruvate + H2O + CO2 (R01373, EC 4.2.1.51). Catalysed by chorismate mutase / prephenate dehydratase: M5M_02520.
  Phenylpyruvate <=> L-Phenylalanine. L-Phenylalanine + 2-Oxoglutarate <=> Phenylpyruvate + L-Glutamate (R00694, EC 2.6.1.1, 2.6.1.9). Catalysed by aspartate aminotransferase: M5M_17200; histidinol-phosphate aminotransferase: M5M_17230.
  Prephenate <=> 3-(4-Hydroxyphenyl)pyruvate. Prephenate + NAD+ <=> 3-(4-Hydroxyphenyl)pyruvate + CO2 + NADH + H+ (R01728, EC 1.3.1.12). Catalysed by cyclohexadieny/prephenate dehydrogenase / 3-phosphoshikimate 1-carboxyvinyltransferase: M5M_02530.
  Succinate semialdehyde <=> Succinate. Succinate semialdehyde + NAD+ + H2O <=> Succinate + NADH + H+ (R00713, EC 1.2.1.16). Catalysed by succinate-semialdehyde dehydrogenase / glutarate-semialdehyde dehydrogenase: M5M_19205.
  Succinate semialdehyde <=> Succinate. Succinate semialdehyde + NADP+ + H2O <=> Succinate + NADPH + H+ (R00714, EC 1.2.1.16, 1.2.1.79). Catalysed by succinate-semialdehyde dehydrogenase / glutarate-semialdehyde dehydrogenase: M5M_19205.
  Pectin <=> Pectate. Pectin + n H2O <=> n Methanol + Pectate (R02362, EC 3.1.1.11). Catalysed by pectinesterase: M5M_10345.
  L-Ornithine <=> D-Ornithine (R00672, EC 5.1.1.10). Catalysed by amino-acid racemase: M5M_06425.
  L-Arogenate <=> L-Phenylalanine. L-Arogenate <=> L-Phenylalanine + H2O + CO2 (R00691, EC 4.2.1.51). Catalysed by chorismate mutase / prephenate dehydratase: M5M_02520.
  L-Ornithine <=> Putrescine. L-Ornithine <=> Putrescine + CO2 (R00670, EC 4.1.1.17). Catalysed by ornithine decarboxylase: M5M_07035.
  Sphingosine 1-phosphate <=> Ethanolamine phosphate. Sphingosine 1-phosphate <=> Ethanolamine phosphate + Hexadecenal (R06516, EC 4.1.2.27). Catalysed by sphinganine-1-phosphate aldolase: M5M_15855.
  Nitrate <=> Nitrite. Nitrite + H2O + 2 Oxidized ferredoxin <=> Nitrate + 2 Reduced ferredoxin (R00791, EC 1.7.7.2). Catalysed by ferredoxin-nitrate reductase: M5M_06275.
  Starch <=> D-Glucose 1-phosphate. Starch + Orthophosphate <=> Amylose + D-Glucose 1-phosphate (R02111, EC 2.4.1.1). Catalysed by pullulanase: M5M_09665.
  D-Glucose 1-phosphate <=> D-Glucose 6-phosphate (R08639, EC 5.4.2.2). Catalysed by phosphomannomutase / phosphoglucomutase: M5M_12800.
  Hexadecanoic acid <=> Palmitoyl-CoA. ATP + Hexadecanoic acid + CoA <=> AMP + Palmitoyl-CoA + Diphosphate (R01280, EC 6.2.1.3). Catalysed by long-chain-fatty-acid---CoA ligase: M5M_00370, M5M_09885, M5M_16250.
  D-Ribose 5-phosphate <=> 5-Phospho-alpha-D-ribose 1-diphosphate. ATP + D-Ribose 5-phosphate <=> AMP + 5-Phospho-alpha-D-ribose 1-diphosphate (R01049, EC 2.7.6.1). Catalysed by ribose-phosphate pyrophosphokinase: M5M_09335.
  2-Oxoadipate <=> Glutaryl-CoA. 2-Oxoadipate + CoA + NAD+ <=> Glutaryl-CoA + CO2 + NADH + H+ (R01933, EC 1.2.1.-). Catalysed by dihydrolipoyl dehydrogenase: M5M_00180; 2-oxoglutarate dehydrogenase E2 component (dihydrolipoamide succinyltransferase): M5M_00185.
  Cadaverine <=> N-Hydroxycadaverine. Cadaverine + FADH2 + Oxygen <=> N-Hydroxycadaverine + FAD + H2O (R13598, EC 1.14.13.-). Catalysed by putrescine/cadaverine/1,3-diaminopropane N-hydroxylase: M5M_06455.
  Malonyl-[acyl-carrier protein] + Hexadecanoyl-[acp] <=> 3-Oxostearoyl-[acp]. Hexadecanoyl-[acp] + Malonyl-[acyl-carrier protein] <=> 3-Oxostearoyl-[acp] + Acyl-carrier protein + CO2 (R07762, EC 2.3.1.179, 2.3.1.41). Catalysed by 3-oxoacyl-[acyl-carrier-protein] synthase I: M5M_06925, M5M_08750; 3-oxoacyl-[acyl-carrier-protein] synthase II: M5M_03645, M5M_06910.
  3-Oxostearoyl-[acp] <=> (3R)-3-Hydroxyoctadecanoyl-[acyl-carrier protein]. 3-Oxostearoyl-[acp] + NADPH + H+ <=> (3R)-3-Hydroxyoctadecanoyl-[acyl-carrier protein] + NADP+ (R07763, EC 1.1.1.100). Catalysed by 3-oxoacyl-[acyl-carrier protein] reductase: M5M_03655, M5M_06915, M5M_10435, M5M_16945.
  (3R)-3-Hydroxyoctadecanoyl-[acyl-carrier protein] <=> (2E)-Octadecenoyl-[acp]. (3R)-3-Hydroxyoctadecanoyl-[acyl-carrier protein] <=> (2E)-Octadecenoyl-[acp] + H2O (R07764, EC 2.3.1.-, 4.2.1.-). Catalysed by 3-hydroxyacyl-[acyl-carrier-protein] dehydratase: fabZ.
  Retinol <=> Retinal. Retinol + NAD+ <=> Retinal + NADH + H+ (R02124, EC 1.1.1.1). Catalysed by S-(hydroxymethyl)glutathione dehydrogenase / alcohol dehydrogenase: M5M_04025.
  CoA <=> Acyl-carrier protein. CoA + Apo-[acyl-carrier protein] <=> Adenosine 3',5'-bisphosphate + Acyl-carrier protein (R01625, EC 2.7.8.-). Catalysed by 4'-phosphopantetheinyl transferase: M5M_07020.
  Acyl-carrier protein <=> Pantetheine 4'-phosphate. Acyl-carrier protein + H2O <=> Pantetheine 4'-phosphate + Apo-[acyl-carrier protein] (R01623, EC 3.1.4.14). Catalysed by acyl carrier protein phosphodiesterase: M5M_13005.
  Pantetheine 4'-phosphate <=> Dephospho-CoA. Dephospho-CoA + H2O <=> Pantetheine 4'-phosphate + AMP (R03036, EC 3.6.1.9). Catalysed by nucleoside triphosphate diphosphatase: mazG (M5M_03290).
  Acetoacetyl-CoA <=> Acetoacetate. Succinyl-CoA + Acetoacetate <=> Succinate + Acetoacetyl-CoA (R00410, EC 2.8.3.5). Catalysed by 3-oxoacid CoA-transferase subunit B: M5M_19180.
  (S)-3-Hydroxybutanoyl-CoA <=> (R)-3-Hydroxybutanoyl-CoA (R03276, EC 5.1.2.3). Catalysed by 3-hydroxyacyl-CoA dehydrogenase / enoyl-CoA hydratase / 3-hydroxybutyryl-CoA epimerase: M5M_08495; 3-hydroxyacyl-CoA dehydrogenase / enoyl-CoA hydratase / 3-hydroxybutyryl-CoA epimerase / enoyl-CoA isomerase: fadB.
  (R)-3-Hydroxybutanoyl-CoA <=> Poly-beta-hydroxybutyrate. n (R)-3-Hydroxybutanoyl-CoA <=> Poly-beta-hydroxybutyrate + n CoA (R04254, EC 2.3.1.304). Catalysed by poly[(R)-3-hydroxyalkanoate] polymerase subunit PhaC: M5M_15147.
  Poly-beta-hydroxybutyrate <=> (R)-3-((R)-3-Hydroxybutanoyloxy)butanoate. Poly-beta-hydroxybutyrate + H2O <=> Poly[(R)-3-hydroxybutanoate]x + (R)-3-((R)-3-Hydroxybutanoyloxy)butanoate (R05118, EC 3.1.1.75). Catalysed by poly(3-hydroxybutyrate) depolymerase: M5M_06395, M5M_15135.
  (R)-3-((R)-3-Hydroxybutanoyloxy)butanoate <=> (R)-3-Hydroxybutanoate. (R)-3-((R)-3-Hydroxybutanoyloxy)butanoate + H2O <=> 2 (R)-3-Hydroxybutanoate (R00048, EC 3.1.1.22). Catalysed by hydroxybutyrate-dimer hydrolase: M5M_03960.
  Crotonoyl-CoA <=> Butanoyl-CoA. Butanoyl-CoA + NAD+ <=> Crotonoyl-CoA + NADH + H+ (R01171, EC 1.3.1.44). Catalysed by enoyl-[acyl-carrier protein] reductase / trans-2-enoyl-CoA reductase (NAD+): M5M_18710.
  Episterol <=> 5,7,24(28)-Ergostatrienol. Episterol + 2 Ferrocytochrome b5 + Oxygen + 2 H+ <=> 5,7,24(28)-Ergostatrienol + 2 Ferricytochrome b5 + 2 H2O (R07505). Catalysed by Delta7-sterol 5-desaturase: M5M_05095, M5M_16375.
  3-Oxopropanoate <=> beta-Alanine. L-Alanine + 3-Oxopropanoate <=> Pyruvate + beta-Alanine (R00907, EC 2.6.1.18). Catalysed by beta-alanine--pyruvate transaminase: M5M_01995, M5M_03570.
  Methylmalonate <=> (R)-Methylmalonyl-CoA. Methylmalonate + CoA + ATP <=> (R)-Methylmalonyl-CoA + AMP + Diphosphate (R03383, EC 6.2.1.-). Catalysed by malonyl-CoA/methylmalonyl-CoA synthetase: M5M_19200.
  Propanoyl-CoA <=> 2-Methylacetoacetyl-CoA. Propanoyl-CoA + Acetyl-CoA <=> CoA + 2-Methylacetoacetyl-CoA (R00927, EC 2.3.1.16). Catalysed by acetyl-CoA acyltransferase: M5M_08510, fadA.
  Propanoyl-CoA <=> Enzyme N6-(S-propyldihydrolipoyl)lysine. Propanoyl-CoA + Enzyme N6-(dihydrolipoyl)lysine <=> CoA + Enzyme N6-(S-propyldihydrolipoyl)lysine (R10998, EC 2.3.1.168). Catalysed by 2-oxoisovalerate dehydrogenase E2 component (dihydrolipoyl transacylase): M5M_15965.
  2,5-Dichloro-4-oxohex-2-enedioate <=> 2,5-Dichloro-carboxymethylenebut-2-en-4-olide. 2,5-Dichloro-carboxymethylenebut-2-en-4-olide + H2O <=> 2,5-Dichloro-4-oxohex-2-enedioate (R06835, EC 3.1.1.45). Catalysed by carboxymethylenebutenolidase: M5M_07555.
  Fumarate <=> L-Aspartate. L-Aspartate <=> Fumarate + Ammonia (R00490, EC 4.3.1.1). Catalysed by aspartate ammonia-lyase: M5M_10695.
  L-Glutamate <=> L-Glutamine. L-Glutamine + H2O <=> L-Glutamate + Ammonia (R00256, EC 6.3.5.5). Catalysed by carbamoyl-phosphate synthase large subunit: carB; carbamoyl-phosphate synthase small subunit: M5M_17180.
  2-Oxoglutaramate <=> 2-Oxoglutarate. 2-Oxoglutaramate + H2O <=> 2-Oxoglutarate + Ammonia (R00269, EC 3.5.1.3). Catalysed by omega-amidase: M5M_01680.
  2-Oxoglutarate <=> L-Glutamate. 2 L-Glutamate + NADP+ <=> L-Glutamine + 2-Oxoglutarate + NADPH + H+ (R00114, EC 1.4.1.13). Catalysed by glutamate synthase (NADPH) large chain: gltB; glutamate synthase (NADPH) small chain: gltD.
  L-Glutamate <=> (S)-1-Pyrroline-5-carboxylate. (S)-1-Pyrroline-5-carboxylate + NAD+ + 2 H2O <=> L-Glutamate + NADH + H+ (R00707, EC 1.2.1.88). Catalysed by RHH-type transcriptional regulator, proline utilization regulon repressor / proline dehydrogenase / delta 1-pyrroline-5-carboxylate dehydrogenase: M5M_18675.
  2-Oxoglutarate <=> L-Glutamate. L-Glutamate + NAD+ + H2O <=> 2-Oxoglutarate + Ammonia + NADH + H+ (R00243, EC 1.4.1.2). Catalysed by glutamate dehydrogenase: M5M_01042.
  (4R)-4-Hydroxy-2-oxoglutarate <=> L-erythro-4-Hydroxyglutamate. L-erythro-4-Hydroxyglutamate + 2-Oxoglutarate <=> (4R)-4-Hydroxy-2-oxoglutarate + L-Glutamate (R05052, EC 2.6.1.1). Catalysed by aspartate aminotransferase: M5M_17200.
  L-erythro-4-Hydroxyglutamate <=> L-1-Pyrroline-3-hydroxy-5-carboxylate. L-1-Pyrroline-3-hydroxy-5-carboxylate + NAD+ + 2 H2O <=> L-erythro-4-Hydroxyglutamate + NADH + H+ (R04444, EC 1.2.1.88). Catalysed by RHH-type transcriptional regulator, proline utilization regulon repressor / proline dehydrogenase / delta 1-pyrroline-5-carboxylate dehydrogenase: M5M_18675.
  L-erythro-4-Hydroxyglutamate <=> L-1-Pyrroline-3-hydroxy-5-carboxylate. L-1-Pyrroline-3-hydroxy-5-carboxylate + NADP+ + 2 H2O <=> L-erythro-4-Hydroxyglutamate + NADPH + H+ (R04445, EC 1.2.1.88). Catalysed by RHH-type transcriptional regulator, proline utilization regulon repressor / proline dehydrogenase / delta 1-pyrroline-5-carboxylate dehydrogenase: M5M_18675.
  L-erythro-4-Hydroxyglutamate <=> L-4-Hydroxyglutamate semialdehyde. L-erythro-4-Hydroxyglutamate + NADH + H+ <=> L-4-Hydroxyglutamate semialdehyde + NAD+ + H2O (R05051, EC 1.2.1.88). Catalysed by RHH-type transcriptional regulator, proline utilization regulon repressor / proline dehydrogenase / delta 1-pyrroline-5-carboxylate dehydrogenase: M5M_18675.
  (4R)-4-Hydroxy-2-oxoglutarate <=> L-erythro-4-Hydroxyglutamate. D-Aspartate + (4R)-4-Hydroxy-2-oxoglutarate <=> Oxaloacetate + L-erythro-4-Hydroxyglutamate (R05053, EC 2.6.1.21). Catalysed by D-alanine transaminase: M5M_11917.
  Glyoxylate <=> Glycolate. Glycolate + Acceptor <=> Glyoxylate + Reduced acceptor (R00476, EC 1.1.99.14). Catalysed by glycolate dehydrogenase FAD-linked subunit: M5M_07580; glycolate dehydrogenase FAD-binding subunit: glcE; glycolate dehydrogenase iron-sulfur subunit: glcF.
  Glycolaldehyde <=> Glycolate. Glycolaldehyde + NAD+ + H2O <=> Glycolate + NADH + H+ (R01333, EC 1.2.1.21). Catalysed by lactaldehyde dehydrogenase / glycolaldehyde dehydrogenase: M5M_16835, M5M_16975.
  Glycine <=> L-2-Amino-3-oxobutanoic acid. Acetyl-CoA + Glycine <=> CoA + L-2-Amino-3-oxobutanoic acid (R00371, EC 2.3.1.29). Catalysed by glycine C-acetyltransferase: M5M_06570.
  Glycine <=> L-Threonine. L-Threonine <=> Glycine + Acetaldehyde (R00751, EC 4.1.2.48). Catalysed by threonine aldolase: M5M_19360.
  L-Threonine <=> L-2-Amino-3-oxobutanoic acid. L-Threonine + NAD+ <=> L-2-Amino-3-oxobutanoic acid + NADH + H+ (R01465, EC 1.1.1.103). Catalysed by threonine 3-dehydrogenase: tdh (M5M_06575).
  Acetate <=> Acetyl adenylate. ATP + Acetate <=> Diphosphate + Acetyl adenylate (R00316, EC 6.2.1.1). Catalysed by acetyl-CoA synthetase: M5M_10150.
  Acetyl adenylate <=> Acetyl-CoA. Acetyl adenylate + CoA <=> AMP + Acetyl-CoA (R00236, EC 6.2.1.1). Catalysed by acetyl-CoA synthetase: M5M_10150.
  Acetaldehyde <=> Acetate. Acetaldehyde + NAD+ + H2O <=> Acetate + NADH + H+ (R00710, EC 1.2.1.3). Catalysed by aldehyde dehydrogenase (NAD+): M5M_06530, M5M_16915.
  Methylglyoxal <=> Pyruvate. Methylglyoxal + NAD+ + H2O <=> Pyruvate + NADH + H+ (R00203, EC 1.2.1.22). Catalysed by lactaldehyde dehydrogenase / glycolaldehyde dehydrogenase: M5M_16835, M5M_16975.
  Pyruvate <=> Acetyl-CoA. Pyruvate + CoA + NAD+ <=> Acetyl-CoA + CO2 + NADH + H+ (R00209, EC 1.2.1.104). Catalysed by pyruvate dehydrogenase E1 component: aceE (M5M_05837); dihydrolipoyl dehydrogenase: M5M_00180; pyruvate dehydrogenase E2 component (dihydrolipoyllysine-residue acetyltransferase): M5M_05835.
  Pyruvate <=> (R)-Lactate. (R)-Lactate + NAD+ <=> Pyruvate + NADH + H+ (R00704, EC 1.1.1.28). Catalysed by D-lactate dehydrogenase: M5M_11010.
  L-Cysteate <=> 3-Sulfopyruvate. L-Cysteate + 2-Oxoglutarate <=> 3-Sulfopyruvate + L-Glutamate (R02433, EC 2.6.1.1). Catalysed by aspartate aminotransferase: M5M_17200.
  Pyruvate <=> D-Alanine. D-Alanine + 2-Oxoglutarate <=> Pyruvate + D-Glutamate (R01148, EC 2.6.1.21). Catalysed by D-alanine transaminase: M5M_11917.
  D-Alanine <=> D-Alanyl-D-alanine. ATP + 2 D-Alanine <=> ADP + Orthophosphate + D-Alanyl-D-alanine (R01150, EC 6.3.2.4). Catalysed by D-alanine-D-alanine ligase: M5M_17820.
  Pyruvate <=> D-Alanine. D-Amino acid + Pyruvate <=> 2-Oxo acid + D-Alanine (R01344, EC 2.6.1.21). Catalysed by D-alanine transaminase: M5M_11917.
  Pyruvate <=> Mercaptopyruvate. Mercaptopyruvate + Thioredoxin <=> Hydrogen sulfide + Pyruvate + Thioredoxin disulfide (R03105, EC 2.8.1.2). Catalysed by thiosulfate/3-mercaptopyruvate sulfurtransferase: M5M_00225, M5M_14825.
  L-Cysteine <=> D-Cysteine (R00903, EC 5.1.1.10). Catalysed by amino-acid racemase: M5M_06425.
  D-Cysteine <=> Pyruvate. D-Cysteine + H2O <=> Hydrogen sulfide + Ammonia + Pyruvate (R01874, EC 4.4.1.15). Catalysed by D-cysteine desulfhydrase: M5M_03580.
  3-Sulfinylpyruvate <=> 3-Sulfino-L-alanine. 3-Sulfino-L-alanine + 2-Oxoglutarate <=> 3-Sulfinylpyruvate + L-Glutamate (R02619, EC 2.6.1.1). Catalysed by aspartate aminotransferase: M5M_17200.
  L-Cysteine + [Enzyme]-cysteine <=> [Enzyme]-S-sulfanylcysteine. [Enzyme]-cysteine + L-Cysteine <=> [Enzyme]-S-sulfanylcysteine + L-Alanine (R07460, EC 2.8.1.7). Catalysed by cysteine desulfurase: M5M_04755.
  Mercaptopyruvate <=> L-Cysteine. L-Cysteine + 2-Oxoglutarate <=> Mercaptopyruvate + Glutamate (R00896, EC 2.6.1.1). Catalysed by aspartate aminotransferase: M5M_17200.
  Phosphoenolpyruvate <=> Pyruvate. Nucleoside triphosphate + Pyruvate <=> NDP + Phosphoenolpyruvate (R02320, EC 2.7.1.40). Catalysed by pyruvate kinase: M5M_10930, M5M_19505.
  Oxaloacetate <=> L-Aspartate. L-Aspartate + H2O + Oxygen <=> Oxaloacetate + Ammonia + Hydrogen peroxide (R00357, EC 1.4.3.16). Catalysed by L-aspartate oxidase: M5M_03375.
  Oxaloacetate <=> Pyruvate. Oxaloacetate + 2 Sodium cation <=> Pyruvate + CO2 + 2 Sodium cation (R12212, EC 7.2.4.2). Catalysed by oxaloacetate decarboxylase (Na+ extruding) subunit alpha: M5M_00810; oxaloacetate decarboxylase (Na+ extruding) subunit gamma: M5M_00805; carboxybiotin decarboxylase: M5M_00815.
  Glyoxylate <=> Glycolate. Glycolate + NAD+ <=> Glyoxylate + NADH + H+ (R00717, EC 1.1.1.29). Catalysed by glycerate dehydrogenase: M5M_07145.
  2-Oxoglutarate <=> Succinyl-CoA. 2-Oxoglutarate + CoA + NAD+ <=> Succinyl-CoA + CO2 + NADH + H+ (R08549, EC 1.2.1.105). Catalysed by 2-oxoglutarate dehydrogenase E1 component: sucA; dihydrolipoyl dehydrogenase: M5M_00180; 2-oxoglutarate dehydrogenase E2 component (dihydrolipoamide succinyltransferase): M5M_00185.
  L-Glutamine <=> D-Glutamine (R00579, EC 5.1.1.10). Catalysed by amino-acid racemase: M5M_06425.
  5'-Methylthioadenosine <=> 5'-S-Methyl-5'-thioinosine. 5'-Methylthioadenosine + H2O <=> 5'-S-Methyl-5'-thioinosine + Ammonia (R09660, EC 3.5.4.31). Catalysed by 5-methylthioadenosine/S-adenosylhomocysteine deaminase: M5M_02510.
  5'-S-Methyl-5'-thioinosine <=> S-Methyl-5-thio-D-ribose 1-phosphate. 5'-S-Methyl-5'-thioinosine + Orthophosphate <=> Hypoxanthine + S-Methyl-5-thio-D-ribose 1-phosphate (R09668, EC 2.4.2.44). Catalysed by 5'-methylthioinosine phosphorylase: M5M_01190.
  2-Methylpropanoyl-CoA <=> 2-Methylprop-2-enoyl-CoA. 2-Methylpropanoyl-CoA + Acceptor <=> 2-Methylprop-2-enoyl-CoA + Reduced acceptor (R02661, EC 1.3.8.7). Catalysed by acyl-CoA dehydrogenase: M5M_01885, M5M_08540.
  2-Methylprop-2-enoyl-CoA <=> (S)-3-Hydroxyisobutyryl-CoA. 2-Methylprop-2-enoyl-CoA + H2O <=> (S)-3-Hydroxyisobutyryl-CoA (R04224, EC 4.2.1.17). Catalysed by 3-hydroxyacyl-CoA dehydrogenase / enoyl-CoA hydratase / 3-hydroxybutyryl-CoA epimerase: M5M_08495; 3-hydroxyacyl-CoA dehydrogenase / enoyl-CoA hydratase / 3-hydroxybutyryl-CoA epimerase / enoyl-CoA isomerase: fadB.
  (S)-3-Hydroxyisobutyrate <=> (S)-Methylmalonate semialdehyde. (S)-3-Hydroxyisobutyrate + NAD+ <=> (S)-Methylmalonate semialdehyde + NADH + H+ (R05066, EC 1.1.1.31). Catalysed by 3-hydroxyisobutyrate dehydrogenase: M5M_10635.
  (S)-Methylmalonate semialdehyde <=> Propanoyl-CoA. (S)-Methylmalonate semialdehyde + CoA + NAD+ <=> Propanoyl-CoA + CO2 + NADH + H+ (R00935, EC 1.2.1.27). Catalysed by malonate-semialdehyde dehydrogenase (acetylating) / methylmalonate-semialdehyde dehydrogenase: M5M_01990, M5M_10610.
  (S)-Methylmalonate semialdehyde <=> Methylmalonate. (S)-Methylmalonate semialdehyde + NAD+ + H2O <=> Methylmalonate + NADH + H+ (R03869, EC 1.2.1.3). Catalysed by aldehyde dehydrogenase (NAD+): M5M_06530, M5M_16915.
  (S)-Methylmalonate semialdehyde <=> L-3-Aminoisobutanoate. L-Alanine + (S)-Methylmalonate semialdehyde <=> Pyruvate + L-3-Aminoisobutanoate (R04187, EC 2.6.1.18). Catalysed by beta-alanine--pyruvate transaminase: M5M_01995, M5M_03570.
  2-Methylpropanoyl-CoA <=> [Dihydrolipoyllysine-residue (2-methylpropanoyl)transferase] S-(2-methylpropanoyl)dihydrolipoyllysine. 2-Methylpropanoyl-CoA + Enzyme N6-(dihydrolipoyl)lysine <=> CoA + [Dihydrolipoyllysine-residue (2-methylpropanoyl)transferase] S-(2-methylpropanoyl)dihydrolipoyllysine (R02662, EC 2.3.1.168). Catalysed by 2-oxoisovalerate dehydrogenase E2 component (dihydrolipoyl transacylase): M5M_15965.
  (9Z,12Z,15Z)-Octadecatrienoic acid <=> Phosphatidylcholine. Phosphatidylcholine + H2O <=> 1-Acyl-sn-glycero-3-phosphocholine + (9Z,12Z,15Z)-Octadecatrienoic acid (R07859, EC 3.1.1.4). Catalysed by phospholipase A1/A2: M5M_11110.
  (9Z,12Z,15Z)-Octadecatrienoic acid <=> Phosphatidylcholine. Phosphatidylcholine + H2O <=> 2-Acyl-sn-glycero-3-phosphocholine + (9Z,12Z,15Z)-Octadecatrienoic acid (R07860, EC 3.1.1.32). Catalysed by phospholipase A1/A2: M5M_11110.
  Phenylpyruvate <=> 2-Hydroxyphenylacetate. Phenylpyruvate + Oxygen <=> 2-Hydroxyphenylacetate + CO2 (R01372, EC 1.13.11.27). Catalysed by 4-hydroxyphenylpyruvate dioxygenase: M5M_14900.
  D-Phenylalanine <=> Phenylpyruvate. D-Phenylalanine + 2-Oxoglutarate <=> Phenylpyruvate + D-Glutamate (R01582, EC 2.6.1.21). Catalysed by D-alanine transaminase: M5M_11917.
  2-Phenylacetamide <=> Phenylacetic acid. 2-Phenylacetamide + H2O <=> Phenylacetic acid + Ammonia (R02540, EC 3.5.1.4). Catalysed by amidase: M5M_06330.
  L-Phenylalanine <=> 2-Phenylacetamide. L-Phenylalanine + Oxygen <=> 2-Phenylacetamide + CO2 (R00698, EC 1.11.1.21). Catalysed by catalase-peroxidase: M5M_05230, M5M_17025.
  L-Phenylalanine <=> L-Tyrosine. Tetrahydrobiopterin + L-Phenylalanine + Oxygen <=> Dihydrobiopterin + L-Tyrosine + H2O (R01795, EC 1.14.16.1). Catalysed by phenylalanine-4-hydroxylase: M5M_12225.
  Mandelonitrile <=> Prunasin. Prunasin + H2O <=> Mandelonitrile + D-Glucose (R02558, EC 3.2.1.21). Catalysed by beta-glucosidase: M5M_06650, M5M_18340, M5M_19455, M5M_19460; beta-glucosidase: M5M_04055.
  Prunasin <=> Amygdalin. Prunasin + D-Glucose <=> Amygdalin + H2O (R02985, EC 3.2.1.21). Catalysed by beta-glucosidase: M5M_06650, M5M_18340, M5M_19455, M5M_19460; beta-glucosidase: M5M_04055.
  Quercetin <=> Isoquercitrin. Isoquercitrin + H2O <=> Quercetin + beta-D-Glucose (R13065, EC 3.2.1.21). Catalysed by beta-glucosidase: M5M_06650, M5M_18340, M5M_19455, M5M_19460; beta-glucosidase: M5M_04055.
  4-Coumaryl alcohol <=> p-Hydroxyphenyl lignin (R04007, EC 1.11.1.21). Catalysed by catalase-peroxidase: M5M_05230, M5M_17025.
  Coniferyl alcohol <=> Guaiacyl lignin (R02596, EC 1.11.1.21). Catalysed by catalase-peroxidase: M5M_05230, M5M_17025.
  Sinapyl alcohol <=> Syringyl lignin (R03919, EC 1.11.1.21). Catalysed by catalase-peroxidase: M5M_05230, M5M_17025.
  Itaconate <=> Itaconyl-CoA. ATP + Itaconate + CoA <=> ADP + Orthophosphate + Itaconyl-CoA (R02404, EC 6.2.1.5). Catalysed by succinyl-CoA synthetase alpha subunit: M5M_00170; succinyl-CoA synthetase beta subunit: sucC.
  Glycerone phosphate <=> Methylglyoxal. Glycerone phosphate <=> Methylglyoxal + Orthophosphate (R01016, EC 4.2.3.3). Catalysed by methylglyoxal synthase: mgsA (M5M_19465).
  D-Fructose 6-phosphate <=> D-Fructose 1,6-bisphosphate. Diphosphate + D-Fructose 6-phosphate <=> Orthophosphate + D-Fructose 1,6-bisphosphate (R00764, EC 2.7.1.90). Catalysed by ATP-dependent phosphofructokinase / diphosphate-dependent phosphofructokinase: M5M_07165.
  GTP <=> GMP. GTP + H2O <=> GMP + Diphosphate (R00426, EC 3.6.1.9). Catalysed by nucleoside triphosphate diphosphatase: mazG.
  GTP <=> Guanosine 3'-diphosphate 5'-triphosphate. ATP + GTP <=> AMP + Guanosine 3'-diphosphate 5'-triphosphate (R00429, EC 2.7.6.5). Catalysed by GTP pyrophosphokinase: M5M_03295; GTP diphosphokinase / guanosine-3',5'-bis(diphosphate) 3'-diphosphatase: M5M_12750.
  Guanosine 3'-diphosphate 5'-triphosphate <=> Guanosine 3',5'-bis(diphosphate). Guanosine 3'-diphosphate 5'-triphosphate + H2O <=> Guanosine 3',5'-bis(diphosphate) + Orthophosphate (R03409, EC 3.6.1.11, 3.6.1.40). Catalysed by exopolyphosphatase / guanosine-5'-triphosphate,3'-diphosphate pyrophosphatase: M5M_03845.
  Guanosine 3',5'-bis(diphosphate) <=> GDP. Guanosine 3',5'-bis(diphosphate) + H2O <=> GDP + Diphosphate (R00336, EC 3.1.7.2). Catalysed by GTP diphosphokinase / guanosine-3',5'-bis(diphosphate) 3'-diphosphatase: M5M_12750.
  GDP <=> GTP. GTP + Pyruvate <=> GDP + Phosphoenolpyruvate (R00430, EC 2.7.1.40). Catalysed by pyruvate kinase: M5M_10930, M5M_19505.

The pathway described above: Metabolic pathways - Simiduia agarivorans
KEGG pathway saga01100
